Lysine biosynthesis in Fulvimarina pelagi HTCC2506
Subsystem of EMBL GEMs Fulvimarina pelagi HTCC2506, a genome-scale metabolic model of Fulvimarina pelagi HTCC2506. It holds 3 reactions and 2 genes.
The model file names no subsystems; reactions are grouped by the subsystem or pathway that their identifiers have in BiGG, VMH, KEGG or MetaCyc, so a group may be only a fragment of its pathway.

- Acetyl-CoA + H2O + 2,3,4,5-Tetrahydrodipicolinate → CoA + N-Acetyl-L-2-amino-6-oxopimelate in the cytosol. L-2,3,4,5-tetrahydrodipicolinate N2-acetyltransferase (EC 2.3.1.89), encoded by WP_050765162.1.
- L-Glutamate + N-Acetyl-L-2-amino-6-oxopimelate ⇌ 2-Oxoglutarate + N6-Acetyl-LL-2,6-diaminoheptanedioate in the cytosol. E N-acetyl-L,L-diaminopimelate aminotransferase (EC 2.6.1.-), encoded by WP_007066339.1.
- H2O + N6-Acetyl-LL-2,6-diaminoheptanedioate ⇌ LL-2,6-Diaminoheptanedioate + Acetate in the cytosol. N-acetyl-L,L-diaminopimelate deacetylase (EC 3.5.1.47), no gene assigned.

Genes: WP_007066339.1, WP_050765162.1